Propanoate metabolism in Gemella sanguinis
Subsystem of 84135.157 (emmamglass/ProbioticsAndWomensHealth), a genome-scale metabolic model of Gemella sanguinis. It holds 4 reactions and 5 genes.
The model file names no subsystems; reactions are grouped by the subsystem or pathway that their identifiers have in BiGG, VMH, KEGG or MetaCyc, so a group may be only a fragment of its pathway.
Identifiers like gsa:FOC50_04380 are KEGG genes, often of other species, which seem to stand in for this genome's matching genes.

reaction | equation | compartment | EC | gene rule | PMID
2-Hydroxybutyrate:NAD+ oxidoreductase | 2-Hydroxybutyrate + NAD ⇌ NADH + H+ + 2-Oxobutyrate | cytosol | 1.1.1.27 | gsa:FOC50_04380 | -
2-Oxobutanoate formate lyase | CoA + 2-Oxobutyrate ⇌ Formate + Propionyl-CoA | cytosol | 2.3.1.-, 2.3.1.54 | gsa:FOC50_01805 | -
PTAALT-RXN | Propionyl-CoA + Phosphate ⇌ CoA + Propionyl phosphate | cytosol | 2.3.1.-, 2.3.1.222, 2.3.1.8 | gsa:FOC50_05740 | -
ATP:propanoate phosphotransferase | Propionate + ATP ⇌ Propionyl phosphate + ADP | cytosol | 2.7.2.1, 2.7.2.15 | gsa:FOC50_08155 or achr:C2U31_11105 | -